364410.3 (emmamglass/ProbioticsAndWomensHealth): Cysteine and methionine metabolism
Organism: Granulibacter bethesdensis
30 reactions and 35 genes.
The model file names no subsystems; reactions are grouped by the subsystem or pathway that their identifiers have in BiGG, VMH, KEGG or MetaCyc, so a group may be only a fragment of its pathway.
The model names genes by KEGG entries, such as gbe:GbCGDNIH1_0142. These are probably homologs, not this organism's own genes.

reaction | equation | compartment | EC | gene rule | PMID
rxn33981_c: Homoserine O-Succinyltransferase | Succinyl-CoA + L-Homoserine → O-Succinyl-L-homoserine + CoA | cytosol | 2.3.1.46 | gbe:GbCGDNIH1_0142 or alus:STSP2_00095 | -
rxn01303_c: Acetyl-CoA:L-homoserine O-acetyltransferase | Acetyl-CoA + L-Homoserine → O-Acetyl-L-homoserine + CoA | cytosol | 2.3.1.31 | gbe:GbCGDNIH1_0142 or alus:STSP2_00095 | -
rxn35281_c: O-Acetyl-L-Homoserine:Hydrogen Sulfide S-(3-Amino-3-Carboxypropyl)Transferase | H2S + O-Acetyl-L-homoserine → Acetate + Homocysteine | cytosol | 2.5.1.49, 4.2.99.10 | gbs:GbCGDNIH4_0510 | -
rxn35345_c: 5-Methyltetrahydrofolate:L-homocysteine S-methyltransferase | Homocysteine + 5-Methyltetrahydrofolate ⇌ L-Methionine + Tetrahydrofolate | cytosol | 2.1.1.13 | gbe:GbCGDNIH1_0151 or daa:AKL17_2636 | -
rxn28979_c: Methionine Adenosyltransferase | ATP + H2O + L-Methionine → PPi + S-Adenosyl-L-methionine + Phosphate + H+ | cytosol | 2.5.1.6 | gbe:GbCGDNIH1_2399 | -
rxn00452_c: S-Adenosyl-L-methionine:L-homocysteine S-methyltransferase | S-Adenosyl-L-methionine + Homocysteine → S-Adenosyl-homocysteine + L-Methionine + H+ | cytosol | 2.1.1.10 | gbc:GbCGDNIH3_1976 | -
rxn35283_c: DNA (cytosine-5-)-methyltransferase | DNA cytosine + S-Adenosyl-L-methionine ⇌ DNA 5-methylcytosine + S-Adenosyl-homocysteine + H+ | cytosol | 2.1.1.37 | gle:CJD39_08640 or mani:DP067_03585 or ank:AnaeK_3948 | -
rxn33400_c: ADENOSYLHOMOCYSTEINASE-RXN | H2O + S-Adenosyl-homocysteine ⇌ Homocysteine + Adenosine | cytosol | 3.3.1.1 | gbe:GbCGDNIH1_0064 | -
rxn35284_c: 5-Methyltetrahydropteroyltriglutamate---Homocysteine S-Methyltransferase | Homocysteine + 5-Methyltetrahydropteroyltri-L-glutamate → L-Methionine + Tetrahydropteroyltri-L-glutamate | cytosol | 2.1.1.14 | gbe:GbCGDNIH1_0783 | -
rxn00143_c: S-Adenosyl-L-homocysteine homocysteinylribohydrolase | H2O + S-Adenosyl-homocysteine ⇌ S-Ribosylhomocysteine + Adenine | cytosol | 3.2.2.9 | gbh:GbCGDNIH2_2407 | -
rxn01022_c: S-Methyl-5'-Thioadenosine:Phosphate S-Methyl-5-Thio-Alpha-D-Ribosyl-Transferase | methylthioribose-1-phosphate + Adenine → Phosphate + 5-Methylthioadenosine | cytosol | 2.4.2.28 | gbs:GbCGDNIH4_1721 or thef:E1B22_09150 | -
rxn28988_c: Putrescine Aminopropyltransferase | Putrescine + S-Adenosylmethioninamine ⇌ 5-Methylthioadenosine + Spermidine + H+ | cytosol | 2.5.1.16 | aol:S58_69800 or gbs:GbCGDNIH4_1386 | -
rxn34576_c: S-Adenosylmethioninamine:Spermidine 3-Aminopropyltransferase | Spermine + H+ + 5-Methylthioadenosine ⇌ Spermidine + S-Adenosylmethioninamine | cytosol | 2.5.1.16, 2.5.1.22 | aol:S58_69800 or gbs:GbCGDNIH4_1386 | -
rxn30734_c: 5'-methylthioadenosine nucleosidase | H2O + 5-Methylthioadenosine ⇌ 5-Methylthio-D-ribose + Adenine | cytosol | 3.2.2.16, 3.2.2.9 | gbh:GbCGDNIH2_2407 | -
rxn32132_c: Adenosylmethionine Decarboxylase | S-Adenosyl-L-methionine + H+ → CO2 + S-Adenosylmethioninamine | cytosol | 4.1.1.50 | gbe:GbCGDNIH1_1385 | -
rxn01735_c: L-Cystine L-Cysteine-Lyase (Deaminating) | L-Cystine + H2O ⇌ Thiocysteine + NH3 + Pyruvate | cytosol | 4.4.1.1, 4.4.1.8 | gbc:GbCGDNIH3_0970 | -
rxn02229_c: 3-Mercaptopyruvate:cyanide sulfurtransferase | Sulfite + Mercaptopyruvate ⇌ Pyruvate + H2S2O3 | cytosol | 2.8.1.2 | gbe:GbCGDNIH1_0971 or avi:Avi_1877 | -
rxn30634_c: Beta-cystathionase | (2R)-2-azaniumyl-4-{[(2R)-2-azaniumyl-2-carboxylatoethyl]sulfanyl}butanoate + H2O → NH3 + Pyruvate + Homocysteine | cytosol | 4.4.1.8 | gbc:GbCGDNIH3_0970 | -
rxn04934_c: (R)-2-hydroxyacid:NAD+ oxidoreductase | (2R)-3-Sulfolactate + NAD ⇌ NADH + H+ + 3-Sulfopyruvate | cytosol | 1.1.1.272, 1.1.1.337 | gbe:GbCGDNIH1_2071 | -
rxn33740_c: L-Cysteate:2-oxoglutarate aminotransferase | L-Cysteate + 2-Oxoglutarate ⇌ 3-Sulfopyruvate + L-Glutamate | cytosol | 2.6.1.1 | gbs:GbCGDNIH4_0716 or gbe:GbCGDNIH1_0715 or ari:UM93_09975 | -
rxn33295_c: 3-Sulfino-L-Alanine:2-Oxoglutarate Aminotransferase | 3-Sulfinoalanine + 2-Oxoglutarate ⇌ 3-Sulfinopyruvate + L-Glutamate | cytosol | 2.6.1.1 | gbs:GbCGDNIH4_0716 or gbe:GbCGDNIH1_0715 or ari:UM93_09975 | -
rxn34671_c: CGT | Mercaptopyruvate + L-Glutamate ⇌ 2-Oxoglutarate + L-Cysteine | cytosol | 2.6.1.1, 2.6.1.3 | gbs:GbCGDNIH4_0716 or gbe:GbCGDNIH1_0715 or ari:UM93_09975 | -
rxn33352_c: L-Cysteine Hydrogen-Sulfide-Lyase (Deaminating; Pyruvate-Forming) | H2O + L-Cysteine → NH3 + Pyruvate + H+ + H2S | cytosol | 4.1.99.1, 4.4.1.1, 4.4.1.28 | gbc:GbCGDNIH3_0970 | -
rxn32343_c: Cysteine Synthase | H2S + O-Acetyl-L-serine → Acetate + L-Cysteine | cytosol | 2.5.1.47, 2.5.1.65 | pfla:Pflav_073950 or gbe:GbCGDNIH1_1397 or lyj:FKV23_03720 or gbe:GbCGDNIH1_0906 | -
rxn03057_c: 5-Methylthio-5-deoxy-D-ribose-1-phosphate ketol-isomerase | methylthioribose-1-phosphate ⇌ methylthioribulose-1-phosphate | cytosol | 5.3.1.23 | gbe:GbCGDNIH1_1394 | -
rxn05104_c: S-Methyl-5-thio-D-ribulose-1-phosphate hydro-lyase | methylthioribulose-1-phosphate → 2,3-diketo5-methylthio-1-phosphopentane + H2O | cytosol | 4.2.1.109 | gbc:GbCGDNIH3_2265 | -
rxn05107_c: 5-(Methylthio)-2,3-Dioxopentyl-Phosphate Phosphohydrolase (Isomerizing) | H2O + 2,3-diketo5-methylthio-1-phosphopentane → Phosphate + 1,2-dihydroxy-3-keto-5-methylthiopentene | cytosol | 3.1.3.77 | gbs:GbCGDNIH4_2267 | -
rxn32462_c: 1,2-Dihydroxy-5-(Methylthio)Pent-1-En-3-One:Oxygen Oxidoreductase | 1,2-dihydroxy-3-keto-5-methylthiopentene + O2 → 4-methylthio 2-oxobutyrate + Formate + 2 H+ | cytosol | 1.13.11.54 | gbe:GbCGDNIH1_2266 | -
rxn27109_c: Serine Acetyltransferase | Acetyl-CoA + L-Serine ⇌ CoA + O-Acetyl-L-serine | cytosol | 2.3.1.30 | gbe:GbCGDNIH1_2272 | -
rxn00426_c: L-Serine hydro-lyase (deaminating) | L-Serine ⇌ Dehydroalanine + H2O | cytosol | 4.3.1.17 | gbc:GbCGDNIH3_0078 | -